One subsystem of AGORA2 Enterobacter cloacae subsp cloacae GS1, a genome-scale metabolic model of Enterobacter cloacae subsp cloacae GS1, version 2.01: 4 reactions and 4 genes.

1. Aminobutyraldehyde Dehydrogenase, EC 1.2.1.-, 1.2.1.19, 1.2.1.3
   4-Aminobutanal + Water + Nicotinamide adenine dinucleotide => 4-Aminobutanoate + 2 proton + Nicotinamide adenine dinucleotide - reduced  (cytosol)
   Genes: (PGS1_22164 or PGS1_12772) or PGS1_02820

2. 4-Aminobutyraldehyde:nad[c]+ oxidoreductase, EC 1.2.1.3
   4-Aminobutanal + Water + Nicotinamide adenine dinucleotide phosphate <=> 4-Aminobutanoate + 2 proton + Nicotinamide adenine dinucleotide phosphate - reduced  (cytosol)
   Genes: PGS1_12772 or PGS1_22164

3. Aspartate 1-Decarboxylase, EC 4.1.1.11, 4.1.1.15
   L-aspartate + proton => beta-alanine + Carbon dioxide  (cytosol)
   Genes: 1177927.3.197.peg

4. Beta-Aminopropion Aldehyde:NAD+ Oxidoreductase
   beta-Aminopropion aldehyde + Water + Nicotinamide adenine dinucleotide => beta-alanine + 2 proton + Nicotinamide adenine dinucleotide - reduced  (cytosol)
   Genes: PGS1_12772 or PGS1_22164

Subsystem: Beta-alanine metabolism